Cardiolipin Biosynthesis CL(16:0/18:1(11Z)/20:3(5Z,8Z,11Z)/20:3(5Z,8Z,11Z)) (SMP0083738, PW084756)

Organism: Caenorhabditis elegans
Category: Metabolite Pathway / Metabolic

Description:
Cardiolipin (CL) is an important component of the inner mitochondrial membrane where it constitutes about 20% of the total lipid composition. It is essential for the optimal function of numerous enzymes that are involved in mitochondrial energy metabolism (Wikipedia). Cardiolipin biosynthesis occurs mainly in the mitochondria, but there also exists an alternative synthesis route for CDP-diacylglycerol that takes place in the endoplasmic reticulum. This second route may supplement this pathway. All membrane-localized enzymes are coloured dark green in the image. First, dihydroxyacetone phosphate (or glycerone phosphate) from glycolysis is used by the cytosolic enzyme glycerol-3-phosphate dehydrogenase [NAD(+)] to synthesize sn-glycerol 3-phosphate. Second, the mitochondrial outer membrane enzyme glycerol-3-phosphate acyltransferase esterifies an acyl-group to the sn-1 position of sn-glycerol 3-phosphate to form 1-acyl-sn-glycerol 3-phosphate (lysophosphatidic acid or LPA). Third, the enzyme 1-acyl-sn-glycerol-3-phosphate acyltransferase converts LPA into phosphatidic acid (PA or 1,2-diacyl-sn-glycerol 3-phosphate) by esterifying an acyl-group to the sn-2 position of the glycerol backbone. PA is then transferred to the inner mitochondrial membrane to continue cardiolipin synthesis. Fourth, magnesium-dependent phosphatidate cytidylyltransferase catalyzes the conversion of PA into CDP-diacylglycerol. Fifth, CDP-diacylglycerol--glycerol-3-phosphate 3-phosphatidyltransferase synthesizes phosphatidylglycerophosphate (PGP). Sixth, phosphatidylglycerophosphatase and protein-tyrosine phosphatase dephosphorylates PGP to form phosphatidylglycerol (PG). Last, cardiolipin synthase catalyzes the synthesis of cardiolipin by transferring a phosphatidyl group from a second CDP-diacylglycerol to PG.

Proteins:
Probable glycerol-3-phosphate dehydrogenase 2 (gpdh-2, P34517); Probable cardiolipin synthase (CMP-forming) (crls-1, O01916); Uncharacterized protein (F13D11.3, Q19388); CDP-diacylglycerol--glycerol-3-phosphate 3-phosphatidyltransferase (pgs-1, Q9BL79); Phosphatidate cytidylyltransferase (cdgs-1, P53439); Putative 1-acyl-sn-glycerol-3-phosphate acyltransferase acl-1 (acl-1, Q93841); Probable glycerol-3-phosphate acyltransferase, mitochondrial (acl-6, Q22949)

Metabolites:
CDP-DG(16:0/18:1(11Z)); CDP-DG(20:3(5Z,8Z,11Z)/20:3(5Z,8Z,11Z)); CL(16:0/18:1(11Z)/20:3(5Z,8Z,11Z)/20:3(5Z,8Z,11Z)); Coenzyme A; Cytidine monophosphate; Cytidine triphosphate; Dihydroxyacetone phosphate; Glycerol 3-phosphate; Hydrogen Ion; LPA(16:0/0:0); NAD; NADH; PA(16:0/18:1(11Z)); PG(16:0/18:1(11Z)); PGP(16:0/18:1(11Z)); Palmityl-CoA; Phosphate; Pyrophosphate; Water; cis-Vaccenoyl-CoA

Reactions:
1. NADH + Dihydroxyacetone phosphate + Hydrogen Ion => NAD + Glycerol 3-phosphate; catalyst: Glycerol-3-phosphate dehydrogenase [NAD(+)], cytoplasmic (gpdh-2)
2. Palmityl-CoA + Glycerol 3-phosphate => Coenzyme A + LPA(16:0/0:0); catalyst: Probable glycerol-3-phosphate acyltransferase, mitochondrial (acl-6)
3. LPA(16:0/0:0) + cis-Vaccenoyl-CoA => Coenzyme A + PA(16:0/18:1(11Z)); catalyst: Putative 1-acyl-sn-glycerol-3-phosphate acyltransferase acl-1 (acl-1)
4. Transport: PA(16:0/18:1(11Z)) [Mitochondrial Outer Membrane] => PA(16:0/18:1(11Z)) [Mitochondrial Inner Membrane]
5. Cytidine triphosphate + PA(16:0/18:1(11Z)) => CDP-DG(16:0/18:1(11Z)) + Pyrophosphate; catalyst: Phosphatidate cytidylyltransferase (cdgs-1); EC 2.7.7.41
6. CDP-DG(16:0/18:1(11Z)) + Glycerol 3-phosphate => Cytidine monophosphate + PGP(16:0/18:1(11Z)); catalyst: CDP-diacylglycerol--glycerol-3-phosphate 3-phosphatidyltransferase (pgs-1); EC 2.7.8.5
7. Water + PGP(16:0/18:1(11Z)) => PG(16:0/18:1(11Z)) + Phosphate; catalyst: Uncharacterized protein (F13D11.3)
8. CDP-DG(20:3(5Z,8Z,11Z)/20:3(5Z,8Z,11Z)) + PG(16:0/18:1(11Z)) => Cytidine monophosphate + CL(16:0/18:1(11Z)/20:3(5Z,8Z,11Z)/20:3(5Z,8Z,11Z)); catalyst: Probable cardiolipin synthase (CMP-forming) (crls-1)

Linked pathways:
Glycolysis via Dihydroxyacetone phosphate

References:
PMID 22409430, PMID 28978773, PMID 26121959, PMID 7906398, PMID 9851916, PMID 24449268